Sulfur metabolism in an organism or community that the file does not name
Subsystem of SRR9274648.asm1 (Gibbons-Lab/2021_microbiome_course_data), a genome-scale metabolic model of an organism or community that the file does not name. It holds 4 reactions.
The model file names no subsystems; reactions are grouped by the subsystem or pathway that their identifiers have in BiGG, VMH, KEGG or MetaCyc, so a group may be only a fragment of its pathway.

1. FMNH2 dependent monooxygenase (FDMOtau)
   Reduced FMN + O2 + Taurine -> Aminoacetaldehyde + FMN C17H19N4O9P + H2O + H+ + Sulfite  (cytosol)

2. Aminoacetaldehyde oxidation (ALDD31)
   Aminoacetaldehyde + H2O + NAD+ <-> Glycine + 2 H+ + NADH  (cytosol)

3. Metanesulfonate reductase  NADPH2 (MSULR), EC 1.8.2.2
   Methanethiol + 3 H2O + 3 NADP+ <-> 4 H+ + Methanesulfonate + 3 NADPH  (cytosol)

4. PAPSSH, EC 3.6.2.2
   2 H+ + Adenosine 3',5'-bisphosphate + Sulfate <-> H2O + 3'-Phosphoadenylyl sulfate  (cytosol)